GCA_010669225.1 (dienerlab/2026_strain_course): succinate to plastoquinol oxidase
Organism: an organism or community that the file does not name
7 reactions and 1 gene.

1. fumarate reductase, EC 1.3.5.1
   Fumarate + Menaquinol 8 => Succinate + Menaquinone 8  (cytosol)
   Genes: CP048627_1_1816

2. fumarate reductase complex (i.e. FRD, involved in anaerobic respiration, repressed in aerobic respiration), EC 1.3.5.1
   Succinate + Ubiquinone-8 => Fumarate + Ubiquinol-8  (cytosol)
   Genes: CP048627_1_1816

3. fumarate reductase, EC 1.3.5.1
   Fumarate + 2-Demethylmenaquinol 8 => Succinate + 2-Demethylmenaquinone 8  (cytosol)
   Genes: CP048627_1_1816

4. Succinic dehydrogenase, EC 1.3.5.1
   Succinate + Ubiquinone-6 => Fumarate + Ubiquinol-6  (cytosol)
   Genes: CP048627_1_1816

5. fumarate reductase, EC 1.3.5.1
   Fumarate + Menaquinol6 => Succinate + Menaquinone6  (cytosol)
   Genes: CP048627_1_1816

6. succinate dehydrogenase (menaquinol 7:0 proton), EC 1.3.5.1
   Fumarate [cytosol] + mql7 [extracellular space] <=> Succinate [cytosol] + Menaquinone 7 [extracellular space]
   Genes: CP048627_1_1816

7. succinate dehydrogenase (methylmenaquinol 7: 0proton), EC 1.3.5.1
   Fumarate [cytosol] + methymenaquinol 7 [extracellular space] => Succinate [cytosol] + methylmenaquinone 7 [extracellular space]
   Genes: CP048627_1_1816